Pathway: Biosynthesis of amino acids - Maribacter cobaltidurans
KEGG pathway marb01230
Organism: Maribacter cobaltidurans (Prokaryotes > Bacteria > Bacteroidota > Maribacter)
The steps and any description are KEGG's general ones. This genome's genes are matched to them by orthology.
Class: Pathway map

This map presents a modular architecture of the biosynthesis pathways of twenty amino acids, which may be viewed as consisting of the core part and its extensions. The core part is the KEGG module for conversion of three-carbon compounds from glyceraldehyde-3P to pyruvate, together with the pathways around serine and glycine. This KEGG module is the most conserved one in the KEGG MODULE database and is found in almost all the completely sequenced genomes. The extensions are the pathways containing the reaction modules RM001, RM033, RM032, and RM002 for biosynthesis of branched-chain amino acids (left) and basic amino acids (bottom), and the pathways for biosynthesis of histidine and aromatic amino acids (top right). It is interesting to note that the so-called essential amino acids that cannot be synthesized in human and other organisms generally appear in these extensions. Furthermore, the bottom extension of basic amino acids appears to be most divergent containing multiple pathways for lysine biosynthesis and multiple gene sets for arginine biosynthesis.

Valine/isoleucine biosynthesis, pyruvate => valine / 2-oxobutanoate => isoleucine (module M00019, complete in this genome)
(1) Pyruvate => (S)-2-Acetolactate. (S)-2-Acetolactate + CO2 <=> 2 Pyruvate (R00226, EC 2.2.1.6). Catalysed by acetolactate synthase I/II/III large subunit: ilvB (CJ263_20725); acetolactate synthase I/III small subunit: ilvN (CJ263_20715).
(2) (S)-2-Acetolactate <=> 3-Hydroxy-3-methyl-2-oxobutanoic acid (R05071, EC 1.1.1.86). Catalysed by ketol-acid reductoisomerase: CJ263_20710.
(3) 3-Hydroxy-3-methyl-2-oxobutanoic acid => (R)-2,3-Dihydroxy-3-methylbutanoate. (R)-2,3-Dihydroxy-3-methylbutanoate + NADP+ <=> 3-Hydroxy-3-methyl-2-oxobutanoic acid + NADPH + H+ (R04440, EC 1.1.1.86). Catalysed by ketol-acid reductoisomerase: CJ263_20710.
- Alternative to steps 2-3: (S)-2-Acetolactate => (R)-2,3-Dihydroxy-3-methylbutanoate. (R)-2,3-Dihydroxy-3-methylbutanoate + NADP+ <=> (S)-2-Acetolactate + NADPH + H+ (R04439, EC 1.1.1.86). Catalysed by ketol-acid reductoisomerase: CJ263_20710.
(4) (R)-2,3-Dihydroxy-3-methylbutanoate => 3-Methyl-2-oxobutanoic acid. (R)-2,3-Dihydroxy-3-methylbutanoate <=> 3-Methyl-2-oxobutanoic acid + H2O (R04441, EC 4.2.1.9). Catalysed by dihydroxy-acid dehydratase: ilvD (CJ263_20730).
(5) 3-Methyl-2-oxobutanoic acid <=> L-Valine. L-Valine + 2-Oxoglutarate <=> 3-Methyl-2-oxobutanoic acid + L-Glutamate (R01214, EC 2.6.1.42). Catalysed by branched-chain amino acid aminotransferase: CJ263_02265, CJ263_20010.
(6) New starting compound: 2-Oxobutanoate => (S)-2-Aceto-2-hydroxybutanoate. Pyruvate + 2-Oxobutanoate <=> (S)-2-Aceto-2-hydroxybutanoate + CO2 (R08648, EC 2.2.1.6). Catalysed by acetolactate synthase I/II/III large subunit: ilvB; acetolactate synthase I/III small subunit: ilvN.
(7) (S)-2-Aceto-2-hydroxybutanoate <=> (R)-3-Hydroxy-3-methyl-2-oxopentanoate (R05069, EC 1.1.1.86). Catalysed by ketol-acid reductoisomerase: CJ263_20710.
(8) (R)-3-Hydroxy-3-methyl-2-oxopentanoate => (R)-2,3-Dihydroxy-3-methylpentanoate. (R)-2,3-Dihydroxy-3-methylpentanoate + NADP+ <=> (R)-3-Hydroxy-3-methyl-2-oxopentanoate + NADPH + H+ (R05068, EC 1.1.1.86). Catalysed by ketol-acid reductoisomerase: CJ263_20710.
(9) (R)-2,3-Dihydroxy-3-methylpentanoate => (S)-3-Methyl-2-oxopentanoic acid. (R)-2,3-Dihydroxy-3-methylpentanoate <=> (S)-3-Methyl-2-oxopentanoic acid + H2O (R05070, EC 4.2.1.9). Catalysed by dihydroxy-acid dehydratase: ilvD.
(10) (S)-3-Methyl-2-oxopentanoic acid <=> L-Isoleucine. L-Isoleucine + 2-Oxoglutarate <=> (S)-3-Methyl-2-oxopentanoic acid + L-Glutamate (R02199, EC 2.6.1.42). Catalysed by branched-chain amino acid aminotransferase: CJ263_02265, CJ263_20010.

Lysine biosynthesis, DAP aminotransferase pathway, aspartate => lysine (module M00527, complete in this genome)
(1) L-Aspartate => 4-Phospho-L-aspartate. ATP + L-Aspartate <=> ADP + 4-Phospho-L-aspartate (R00480, EC 2.7.2.4). Catalysed by aspartate kinase: CJ263_05880; bifunctional aspartokinase / homoserine dehydrogenase 1: CJ263_13140, CJ263_15195.
(2) 4-Phospho-L-aspartate => L-Aspartate 4-semialdehyde. L-Aspartate 4-semialdehyde + Orthophosphate + NADP+ <=> 4-Phospho-L-aspartate + NADPH + H+ (R02291, EC 1.2.1.11). Catalysed by aspartate-semialdehyde dehydrogenase: CJ263_08755.
(3) L-Aspartate 4-semialdehyde => (2S,4S)-4-Hydroxy-2,3,4,5-tetrahydrodipicolinate. L-Aspartate 4-semialdehyde + Pyruvate <=> (2S,4S)-4-Hydroxy-2,3,4,5-tetrahydrodipicolinate + H2O (R10147, EC 4.3.3.7). Catalysed by 4-hydroxy-tetrahydrodipicolinate synthase: CJ263_18155.
(4) (2S,4S)-4-Hydroxy-2,3,4,5-tetrahydrodipicolinate => 2,3,4,5-Tetrahydrodipicolinate. 2,3,4,5-Tetrahydrodipicolinate + NAD+ + H2O <=> (2S,4S)-4-Hydroxy-2,3,4,5-tetrahydrodipicolinate + NADH + H+ (R04198, EC 1.17.1.8). Catalysed by 4-hydroxy-tetrahydrodipicolinate reductase: dapB (CJ263_00845). Alternatively: 2,3,4,5-Tetrahydrodipicolinate + NADP+ + H2O <=> (2S,4S)-4-Hydroxy-2,3,4,5-tetrahydrodipicolinate + NADPH + H+ (R04199, EC 1.17.1.8). Catalysed by 4-hydroxy-tetrahydrodipicolinate reductase: dapB.
(5) 2,3,4,5-Tetrahydrodipicolinate => LL-2,6-Diaminoheptanedioate. LL-2,6-Diaminoheptanedioate + 2-Oxoglutarate <=> 2,3,4,5-Tetrahydrodipicolinate + L-Glutamate + H2O (R07613, EC 2.6.1.83). Catalysed by LL-diaminopimelate aminotransferase: CJ263_13355.
(6) LL-2,6-Diaminoheptanedioate <=> meso-2,6-Diaminoheptanedioate (R02735, EC 5.1.1.7). Catalysed by diaminopimelate epimerase: CJ263_17965.
(7) meso-2,6-Diaminoheptanedioate => L-Lysine. meso-2,6-Diaminoheptanedioate <=> L-Lysine + CO2 (R00451, EC 4.1.1.20). Catalysed by diaminopimelate decarboxylase: lysA (CJ263_02040).

Histidine biosynthesis, PRPP => histidine (module M00026, complete in this genome)
(1) 5-Phospho-alpha-D-ribose 1-diphosphate => 1-(5-Phospho-D-ribosyl)-ATP. 1-(5-Phospho-D-ribosyl)-ATP + Diphosphate <=> ATP + 5-Phospho-alpha-D-ribose 1-diphosphate (R01071, EC 2.4.2.17). Catalysed by ATP phosphoribosyltransferase: CJ263_18985.
(2) 1-(5-Phospho-D-ribosyl)-ATP => Phosphoribosyl-AMP. 1-(5-Phospho-D-ribosyl)-ATP + H2O <=> Phosphoribosyl-AMP + Diphosphate (R04035, EC 3.6.1.31). Catalysed by phosphoribosyl-AMP cyclohydrolase / phosphoribosyl-ATP pyrophosphohydrolase: CJ263_19035.
(3) Phosphoribosyl-AMP => 5-(5-Phospho-D-ribosylaminoformimino)-1-(5-phosphoribosyl)-imidazole-4-carboxamide. Phosphoribosyl-AMP + H2O <=> 5-(5-Phospho-D-ribosylaminoformimino)-1-(5-phosphoribosyl)-imidazole-4-carboxamide (R04037, EC 3.5.4.19). Catalysed by phosphoribosyl-AMP cyclohydrolase / phosphoribosyl-ATP pyrophosphohydrolase: CJ263_19035.
(4) 5-(5-Phospho-D-ribosylaminoformimino)-1-(5-phosphoribosyl)-imidazole-4-carboxamide <=> N-(5'-Phospho-D-1'-ribulosylformimino)-5-amino-1-(5''-phospho-D-ribosyl)-4-imidazolecarboxamide (R04640, EC 5.3.1.16). Catalysed by phosphoribosylformimino-5-aminoimidazole carboxamide ribotide isomerase: hisA (CJ263_19015).
(5) N-(5'-Phospho-D-1'-ribulosylformimino)-5-amino-1-(5''-phospho-D-ribosyl)-4-imidazolecarboxamide => D-erythro-1-(Imidazol-4-yl)glycerol 3-phosphate. N-(5'-Phospho-D-1'-ribulosylformimino)-5-amino-1-(5''-phospho-D-ribosyl)-4-imidazolecarboxamide + L-Glutamine <=> D-erythro-1-(Imidazol-4-yl)glycerol 3-phosphate + 1-(5'-Phosphoribosyl)-5-amino-4-imidazolecarboxamide + L-Glutamate (R04558, EC 4.3.2.10). Catalysed by imidazole glycerol-phosphate synthase subunit HisF: CJ263_08120, CJ263_19025; imidazole glycerol-phosphate synthase subunit HisH: hisH (CJ263_08115), hisH (CJ263_19005).
(6) D-erythro-1-(Imidazol-4-yl)glycerol 3-phosphate => 3-(Imidazol-4-yl)-2-oxopropyl phosphate. D-erythro-1-(Imidazol-4-yl)glycerol 3-phosphate <=> 3-(Imidazol-4-yl)-2-oxopropyl phosphate + H2O (R03457, EC 4.2.1.19). Catalysed by imidazoleglycerol-phosphate dehydratase / histidinol-phosphatase: CJ263_19000.
(7) 3-(Imidazol-4-yl)-2-oxopropyl phosphate => L-Histidinol phosphate. L-Histidinol phosphate + 2-Oxoglutarate <=> 3-(Imidazol-4-yl)-2-oxopropyl phosphate + L-Glutamate (R03243, EC 2.6.1.9). Catalysed by histidinol-phosphate aminotransferase: CJ263_09015, hisC (CJ263_11305), hisC (CJ263_18995), CJ263_20765.
(8) L-Histidinol phosphate => L-Histidinol. L-Histidinol phosphate + H2O <=> L-Histidinol + Orthophosphate (R03013, EC 3.1.3.15). Catalysed by imidazoleglycerol-phosphate dehydratase / histidinol-phosphatase: CJ263_19000.
(9) L-Histidinol => L-Histidinal. L-Histidinol + NAD+ <=> L-Histidinal + NADH + H+ (R03012, EC 1.1.1.23). Catalysed by histidinol dehydrogenase: hisD (CJ263_18990).
(10) L-Histidinal => L-Histidine. L-Histidinal + H2O + NAD+ <=> L-Histidine + NADH + H+ (R01163, EC 1.1.1.23). Catalysed by histidinol dehydrogenase: hisD.

Glycolysis, core module involving three-carbon compounds (module M00002, complete in this genome)
(1) Glycerone phosphate <=> D-Glyceraldehyde 3-phosphate. D-Glyceraldehyde 3-phosphate <=> Glycerone phosphate (R01015, EC 5.3.1.1). Catalysed by triosephosphate isomerase (TIM): CJ263_02730.
(2) D-Glyceraldehyde 3-phosphate <=> 3-Phospho-D-glyceroyl phosphate. D-Glyceraldehyde 3-phosphate + Orthophosphate + NAD+ <=> 3-Phospho-D-glyceroyl phosphate + NADH + H+ (R01061, EC 1.2.1.12, 1.2.1.59). Catalysed by glyceraldehyde 3-phosphate dehydrogenase (phosphorylating): gap (CJ263_00690), gap (CJ263_14015), CJ263_17955; glyceraldehyde-3-phosphate dehydrogenase (NAD(P)+) (phosphorylating): CJ263_11960. Alternatively: D-Glyceraldehyde 3-phosphate + Orthophosphate + NADP+ <=> 3-Phospho-D-glyceroyl phosphate + NADPH + H+ (R01063, EC 1.2.1.59). Catalysed by glyceraldehyde-3-phosphate dehydrogenase (NAD(P)+) (phosphorylating): CJ263_11960.
(3) 3-Phospho-D-glyceroyl phosphate <=> 3-Phospho-D-glycerate. ATP + 3-Phospho-D-glycerate <=> ADP + 3-Phospho-D-glyceroyl phosphate (R01512, EC 2.7.2.3). Catalysed by phosphoglycerate kinase: pgk (CJ263_08225).
(4) 3-Phospho-D-glycerate <=> 2-Phospho-D-glycerate. 2-Phospho-D-glycerate <=> 3-Phospho-D-glycerate (R01518, EC 5.4.2.12). Catalysed by 2,3-bisphosphoglycerate-independent phosphoglycerate mutase: CJ263_13855.
(5) 2-Phospho-D-glycerate <=> Phosphoenolpyruvate. 2-Phospho-D-glycerate <=> Phosphoenolpyruvate + H2O (R00658, EC 4.2.1.11). Catalysed by enolase 1/2/3: CJ263_03465.
(6) Phosphoenolpyruvate => Pyruvate. ATP + Pyruvate <=> ADP + Phosphoenolpyruvate (R00200, EC 2.7.1.40). Catalysed by pyruvate kinase: pyk (CJ263_08975).

Tryptophan biosynthesis, chorismate => tryptophan (module M00023, complete in this genome)
(1) Chorismate => Anthranilate. Chorismate + Ammonia <=> Anthranilate + Pyruvate + H2O (R00985, EC 4.1.3.27). Catalysed by anthranilate synthase component I: CJ263_14260; anthranilate synthase component II: CJ263_14255. Alternatively: Chorismate + L-Glutamine <=> Anthranilate + Pyruvate + L-Glutamate (R00986, EC 4.1.3.27). Catalysed by anthranilate synthase component I: CJ263_14260; anthranilate synthase component II: CJ263_14255.
(2) Anthranilate => N-(5-Phospho-D-ribosyl)anthranilate. N-(5-Phospho-D-ribosyl)anthranilate + Diphosphate <=> Anthranilate + 5-Phospho-alpha-D-ribose 1-diphosphate (R01073, EC 2.4.2.18). Catalysed by anthranilate phosphoribosyltransferase: trpD (CJ263_14250).
(3) N-(5-Phospho-D-ribosyl)anthranilate <=> 1-(2-Carboxyphenylamino)-1-deoxy-D-ribulose 5-phosphate (R03509, EC 5.3.1.24). Catalysed by phosphoribosylanthranilate isomerase: CJ263_14240.
(4) 1-(2-Carboxyphenylamino)-1-deoxy-D-ribulose 5-phosphate => Indoleglycerol phosphate. 1-(2-Carboxyphenylamino)-1-deoxy-D-ribulose 5-phosphate <=> Indoleglycerol phosphate + CO2 + H2O (R03508, EC 4.1.1.48). Catalysed by indole-3-glycerol phosphate synthase: CJ263_14245.
(5) Indoleglycerol phosphate => L-Tryptophan. L-Serine + Indoleglycerol phosphate <=> L-Tryptophan + D-Glyceraldehyde 3-phosphate + H2O (R02722, EC 4.2.1.20). Catalysed by tryptophan synthase alpha chain: CJ263_14225; tryptophan synthase beta chain: trpB (CJ263_14230).

Threonine biosynthesis, aspartate => homoserine => threonine (module M00018, complete in this genome)
(1) L-Aspartate => 4-Phospho-L-aspartate. Reaction R00480 (CJ263_05880, CJ263_13140, CJ263_15195), as in step 1 of module M00527.
(2) 4-Phospho-L-aspartate => L-Aspartate 4-semialdehyde. Reaction R02291 (CJ263_08755), as in step 2 of module M00527.
(3) L-Aspartate 4-semialdehyde => L-Homoserine. L-Homoserine + NAD+ <=> L-Aspartate 4-semialdehyde + NADH + H+ (R01773, EC 1.1.1.3). Catalysed by bifunctional aspartokinase / homoserine dehydrogenase 1: CJ263_13140, CJ263_15195. Alternatively: L-Homoserine + NADP+ <=> L-Aspartate 4-semialdehyde + NADPH + H+ (R01775, EC 1.1.1.3). Catalysed by bifunctional aspartokinase / homoserine dehydrogenase 1: CJ263_13140, CJ263_15195.
(4) L-Homoserine => O-Phospho-L-homoserine. ATP + L-Homoserine <=> ADP + O-Phospho-L-homoserine (R01771, EC 2.7.1.39). Catalysed by homoserine kinase: CJ263_15190.
(5) O-Phospho-L-homoserine => L-Threonine. O-Phospho-L-homoserine + H2O <=> L-Threonine + Orthophosphate (R01466, EC 4.2.3.1). Catalysed by threonine synthase: CJ263_02985, CJ263_15185.

Ornithine biosynthesis, glutamate => ornithine (module M00028, complete in this genome)
(1) L-Glutamate => N-Acetyl-L-glutamate. Acetyl-CoA + L-Glutamate <=> CoA + N-Acetyl-L-glutamate (R00259, EC 2.3.1.1). Catalysed by amino-acid N-acetyltransferase: CJ263_11200.
(2) N-Acetyl-L-glutamate => N-Acetyl-L-glutamate 5-phosphate. ATP + N-Acetyl-L-glutamate <=> ADP + N-Acetyl-L-glutamate 5-phosphate (R02649, EC 2.7.2.8). Catalysed by acetylglutamate kinase: argB (CJ263_10495).
(3) N-Acetyl-L-glutamate 5-phosphate => N-Acetyl-L-glutamate 5-semialdehyde. N-Acetyl-L-glutamate 5-semialdehyde + Orthophosphate + NADP+ <=> N-Acetyl-L-glutamate 5-phosphate + NADPH + H+ (R03443, EC 1.2.1.38). Catalysed by N-acetyl-gamma-glutamyl-phosphate reductase: CJ263_10530.
(4) N-Acetyl-L-glutamate 5-semialdehyde => N-Acetylornithine. N-Acetylornithine + 2-Oxoglutarate <=> N-Acetyl-L-glutamate 5-semialdehyde + L-Glutamate (R02283, EC 2.6.1.11). Catalysed by acetylornithine/N-succinyldiaminopimelate aminotransferase: CJ263_01055, CJ263_10520.
(5) N-Acetylornithine => L-Ornithine. N-Acetylornithine + H2O <=> Acetate + L-Ornithine (R00669, EC 3.5.1.16). Catalysed by acetylornithine deacetylase: CJ263_10490.

Pentose phosphate pathway, non-oxidative phase, fructose-6P => ribose-5P (module M00007, complete in this genome)
(1) D-Fructose 6-phosphate + D-Glyceraldehyde 3-phosphate <=> D-Erythrose 4-phosphate + D-Xylulose 5-phosphate (R01067, EC 2.2.1.1). Catalysed by transketolase: CJ263_16815.
(2) D-Erythrose 4-phosphate + D-Fructose 6-phosphate <=> Sedoheptulose 7-phosphate + D-Glyceraldehyde 3-phosphate. Sedoheptulose 7-phosphate + D-Glyceraldehyde 3-phosphate <=> D-Erythrose 4-phosphate + D-Fructose 6-phosphate (R08575, EC 2.2.1.2). Catalysed by transaldolase: fsa (CJ263_16820).
(3) Sedoheptulose 7-phosphate + D-Glyceraldehyde 3-phosphate <=> D-Ribose 5-phosphate + D-Xylulose 5-phosphate (R01641, EC 2.2.1.1). Catalysed by transketolase: CJ263_16815.
(4) D-Xylulose 5-phosphate <=> D-Ribulose 5-phosphate. D-Ribulose 5-phosphate <=> D-Xylulose 5-phosphate (R01529, EC 5.1.3.1). Catalysed by ribulose-phosphate 3-epimerase: CJ263_13680.
(5) D-Ribulose 5-phosphate <=> D-Ribose 5-phosphate. D-Ribose 5-phosphate <=> D-Ribulose 5-phosphate (R01056, EC 5.3.1.6). Catalysed by ribose 5-phosphate isomerase B: rpiB (CJ263_08365).

Isoleucine biosynthesis, pyruvate => 2-oxobutanoate (module M00535, complete in this genome)
(1) Pyruvate => (R)-2-Methylmalate. Acetyl-CoA + Pyruvate + H2O <=> (R)-2-Methylmalate + CoA (R07399, EC 2.3.3.21). Catalysed by (R)-citramalate synthase: CJ263_20675.
(2) (R)-2-Methylmalate => 2-Methylmaleate. (R)-2-Methylmalate <=> 2-Methylmaleate + H2O (R03896, EC 4.2.1.35). Catalysed by 3-isopropylmalate/(R)-2-methylmalate dehydratase large subunit: leuC (CJ263_20665); 3-isopropylmalate/(R)-2-methylmalate dehydratase small subunit: leuD (CJ263_20670).
(3) 2-Methylmaleate => D-erythro-3-Methylmalate. 2-Methylmaleate + H2O <=> D-erythro-3-Methylmalate (R03898, EC 4.2.1.35). Catalysed by 3-isopropylmalate/(R)-2-methylmalate dehydratase large subunit: leuC; 3-isopropylmalate/(R)-2-methylmalate dehydratase small subunit: leuD.
(4) D-erythro-3-Methylmalate => 2-Oxobutanoate. 2-Oxobutanoate + CO2 + NADH + H+ <=> D-erythro-3-Methylmalate + NAD+ (R00994, EC 1.1.1.85). Catalysed by 3-isopropylmalate dehydrogenase: leuB (CJ263_18380), leuB (CJ263_20680).

Citrate cycle, first carbon oxidation, oxaloacetate => 2-oxoglutarate (module M00010, complete in this genome)
(1) Oxaloacetate + Acetyl-CoA => Citrate. Citrate + CoA <=> Acetyl-CoA + H2O + Oxaloacetate (R00351, EC 2.3.3.1). Catalysed by citrate synthase: CJ263_03455.
(2) Citrate => Isocitrate. Citrate <=> cis-Aconitate + H2O (R01325, EC 4.2.1.3). Catalysed by aconitate hydratase: CJ263_01540. Then: Isocitrate <=> cis-Aconitate + H2O (R01900, EC 4.2.1.3). Catalysed by aconitate hydratase: CJ263_01540. Alternatively: Citrate <=> Isocitrate (R01324, EC 4.2.1.3). Catalysed by aconitate hydratase: CJ263_01540.
(3) Isocitrate => 2-Oxoglutarate. Isocitrate + NADP+ <=> Oxalosuccinate + NADPH + H+ (R01899, EC 1.1.1.42). Catalysed by isocitrate dehydrogenase: CJ263_17930. Then: Oxalosuccinate <=> 2-Oxoglutarate + CO2 (R00268, EC 1.1.1.42). Catalysed by isocitrate dehydrogenase: CJ263_17930. Alternatively: Isocitrate + NADP+ <=> 2-Oxoglutarate + CO2 + NADPH + H+ (R00267, EC 1.1.1.42). Catalysed by isocitrate dehydrogenase: CJ263_17930.

Proline biosynthesis, glutamate => proline (module M00015, complete in this genome)
(1) L-Glutamate => L-Glutamyl 5-phosphate. ATP + L-Glutamate <=> ADP + L-Glutamyl 5-phosphate (R00239, EC 2.7.2.11). Catalysed by glutamate 5-kinase: proB (CJ263_10510), proB (CJ263_11010).
(2) L-Glutamyl 5-phosphate => L-Glutamate 5-semialdehyde. L-Glutamate 5-semialdehyde + Orthophosphate + NADP+ <=> L-Glutamyl 5-phosphate + NADPH + H+ (R03313, EC 1.2.1.41). Catalysed by glutamate-5-semialdehyde dehydrogenase: CJ263_10515, CJ263_11005.
(3) L-Glutamate 5-semialdehyde => (S)-1-Pyrroline-5-carboxylate. L-Glutamate 5-semialdehyde <=> (S)-1-Pyrroline-5-carboxylate + H2O (R03314). Non-enzymatic.
(4) (S)-1-Pyrroline-5-carboxylate => L-Proline. L-Proline + NADP+ <=> (S)-1-Pyrroline-5-carboxylate + NADPH + H+ (R01251, EC 1.5.1.2). Catalysed by pyrroline-5-carboxylate reductase: proC (CJ263_10525), CJ263_11015.

Cysteine biosynthesis, homocysteine + serine => cysteine (module M00338, complete in this genome)
(1) L-Serine + L-Homocysteine => L-Cystathionine. L-Serine + L-Homocysteine <=> L-Cystathionine + H2O (R01290, EC 4.2.1.22). Catalysed by cystathionine beta-synthase: CJ263_00225.
(2) L-Cystathionine => L-Cysteine. L-Cystathionine + H2O <=> L-Cysteine + Ammonia + 2-Oxobutanoate (R01001, EC 4.4.1.1). Catalysed by cystathionine gamma-lyase: CJ263_09365.

Lysine biosynthesis, succinyl-DAP pathway, aspartate => lysine (module M00016, partly present)
(1) L-Aspartate => 4-Phospho-L-aspartate. Reaction R00480 (CJ263_05880, CJ263_13140, CJ263_15195), as in step 1 of module M00527.
(2) 4-Phospho-L-aspartate => L-Aspartate 4-semialdehyde. Reaction R02291 (CJ263_08755), as in step 2 of module M00527.
(3) L-Aspartate 4-semialdehyde => (2S,4S)-4-Hydroxy-2,3,4,5-tetrahydrodipicolinate. Reaction R10147 (CJ263_18155), as in step 3 of module M00527.
(4) (2S,4S)-4-Hydroxy-2,3,4,5-tetrahydrodipicolinate => 2,3,4,5-Tetrahydrodipicolinate. Reaction R04198 (dapB), as in step 4 of module M00527. Alternatively: Reaction R04199 (dapB), as in step 4 of module M00527.
(5) 2,3,4,5-Tetrahydrodipicolinate => N-Succinyl-2-L-amino-6-oxoheptanedioate. Succinyl-CoA + 2,3,4,5-Tetrahydrodipicolinate + H2O <=> CoA + N-Succinyl-2-L-amino-6-oxoheptanedioate (R04365, EC 2.3.1.117). Catalysed by 2,3,4,5-tetrahydropyridine-2,6-dicarboxylate N-succinyltransferase: CJ263_01920.
(6) N-Succinyl-2-L-amino-6-oxoheptanedioate => N-Succinyl-LL-2,6-diaminoheptanedioate. N-Succinyl-LL-2,6-diaminoheptanedioate + 2-Oxoglutarate <=> N-Succinyl-2-L-amino-6-oxoheptanedioate + L-Glutamate (R04475, EC 2.6.1.17). Catalysed by acetylornithine/N-succinyldiaminopimelate aminotransferase: CJ263_01055, CJ263_10520.
(7) N-Succinyl-LL-2,6-diaminoheptanedioate => LL-2,6-Diaminoheptanedioate. Reaction R02734. No gene is listed for this step.
(8) LL-2,6-Diaminoheptanedioate => meso-2,6-Diaminoheptanedioate. Reaction R02735 (CJ263_17965), as in step 6 of module M00527.
(9) meso-2,6-Diaminoheptanedioate => L-Lysine. Reaction R00451 (lysA), as in step 7 of module M00527.

Methionine biosynthesis, aspartate => homoserine => methionine (module M00017, partly present)
(1) L-Aspartate => 4-Phospho-L-aspartate. Reaction R00480 (CJ263_05880, CJ263_13140, CJ263_15195), as in step 1 of module M00527.
(2) 4-Phospho-L-aspartate => L-Aspartate 4-semialdehyde. Reaction R02291 (CJ263_08755), as in step 2 of module M00527.
(3) L-Aspartate 4-semialdehyde => L-Homoserine. Reaction R01773 (CJ263_13140, CJ263_15195), as in step 3 of module M00018. Alternatively: Reaction R01775 (CJ263_13140, CJ263_15195), as in step 3 of module M00018.
(4) L-Homoserine => O-Succinyl-L-homoserine. Reaction R01777. No gene is listed for this step.
(5) O-Succinyl-L-homoserine => L-Cystathionine. Reaction R03260. No gene is listed for this step.
(6) From the product of step 3: L-Homoserine => O-Phospho-L-homoserine. Reaction R01771 (CJ263_15190), as in step 4 of module M00018.
(7) O-Phospho-L-homoserine => L-Cystathionine. Reaction R13363. No gene is listed for this step.
(8) L-Cystathionine => L-Homocysteine. L-Cystathionine + H2O <=> L-Homocysteine + Ammonia + Pyruvate (R01286, EC 4.4.1.13). Catalysed by cysteine-S-conjugate beta-lyase: CJ263_19860.
(9) L-Homocysteine => L-Methionine. 5-Methyltetrahydrofolate + L-Homocysteine <=> Tetrahydrofolate + L-Methionine (R00946, EC 2.1.1.13). Catalysed by 5-methyltetrahydrofolate--homocysteine methyltransferase: CJ263_13310, CJ263_13315.

Arginine biosynthesis, glutamate => acetylcitrulline => arginine (module M00845, partly present)
(1) L-Glutamate => N-Acetyl-L-glutamate. Reaction R00259 (CJ263_11200), as in step 1 of module M00028.
(2) N-Acetyl-L-glutamate => N-Acetyl-L-glutamate 5-phosphate. Reaction R02649 (argB), as in step 2 of module M00028.
(3) N-Acetyl-L-glutamate 5-phosphate => N-Acetyl-L-glutamate 5-semialdehyde. Reaction R03443 (CJ263_10530), as in step 3 of module M00028.
(4) N-Acetyl-L-glutamate 5-semialdehyde => N-Acetylornithine. Reaction R02283 (CJ263_01055, CJ263_10520), as in step 4 of module M00028.
(5) N-Acetylornithine + Carbamoyl phosphate => N-Acetyl-L-citrulline. Reaction R07245. No gene is listed for this step.
(6) N-Acetyl-L-citrulline => L-Citrulline. N-Acetyl-L-citrulline + H2O <=> Acetate + L-Citrulline (R09107, EC 3.5.1.16). Catalysed by acetylornithine deacetylase: CJ263_10490.
(7) L-Citrulline + L-Aspartate => N-(L-Arginino)succinate. ATP + L-Citrulline + L-Aspartate <=> AMP + Diphosphate + N-(L-Arginino)succinate (R01954, EC 6.3.4.5). Catalysed by argininosuccinate synthase: argG (CJ263_10535).
(8) N-(L-Arginino)succinate => L-Arginine + Fumarate. N-(L-Arginino)succinate <=> Fumarate + L-Arginine (R01086, EC 4.3.2.1). Catalysed by argininosuccinate lyase: argH (CJ263_10480).

Shikimate pathway, phosphoenolpyruvate + erythrose-4P => chorismate (module M00022, partly present)
(1) Phosphoenolpyruvate + D-Erythrose 4-phosphate => 2-Dehydro-3-deoxy-D-arabino-heptonate 7-phosphate. Reaction R01826. No gene is listed for this step.
(2) 2-Dehydro-3-deoxy-D-arabino-heptonate 7-phosphate => 3-Dehydroquinate. 2-Dehydro-3-deoxy-D-arabino-heptonate 7-phosphate <=> 3-Dehydroquinate + Orthophosphate (R03083, EC 4.2.3.4). Catalysed by 3-dehydroquinate synthase: aroB (CJ263_15075), aroB (CJ263_18900).
(3) 3-Dehydroquinate => 3-Dehydroshikimate. 3-Dehydroquinate <=> 3-Dehydroshikimate + H2O (R03084, EC 4.2.1.10). Catalysed by 3-dehydroquinate dehydratase II: CJ263_14920.
(4) 3-Dehydroshikimate => Shikimate. Reaction R02413. No gene is listed for this step.
(5) Shikimate => Shikimate 3-phosphate. ATP + Shikimate <=> ADP + Shikimate 3-phosphate (R02412, EC 2.7.1.71). Catalysed by shikimate kinase: CJ263_01325.
(6) Shikimate 3-phosphate => 5-O-(1-Carboxyvinyl)-3-phosphoshikimate. Phosphoenolpyruvate + Shikimate 3-phosphate <=> Orthophosphate + 5-O-(1-Carboxyvinyl)-3-phosphoshikimate (R03460, EC 2.5.1.19). Catalysed by 3-phosphoshikimate 1-carboxyvinyltransferase: CJ263_13390.
(7) 5-O-(1-Carboxyvinyl)-3-phosphoshikimate => Chorismate. 5-O-(1-Carboxyvinyl)-3-phosphoshikimate <=> Chorismate + Orthophosphate (R01714, EC 4.2.3.5). Catalysed by chorismate synthase: CJ263_18520.

Phenylalanine biosynthesis, chorismate => phenylpyruvate => phenylalanine (module M00024, partly present)
(1) Chorismate <=> Prephenate (R01715, EC 5.4.99.5). Catalysed by chorismate mutase: CJ263_13365.
(2) Prephenate => Phenylpyruvate. Prephenate <=> Phenylpyruvate + H2O + CO2 (R01373, EC 4.2.1.51). Catalysed by prephenate dehydratase: CJ263_13350.
(3) Phenylpyruvate => L-Phenylalanine. L-Phenylalanine + 2-Oxoglutarate <=> Phenylpyruvate + L-Glutamate (R00694, EC 2.6.1.1, 2.6.1.9). Catalysed by aspartate aminotransferase: CJ263_13765, CJ263_14050; histidinol-phosphate aminotransferase: CJ263_09015, hisC, CJ263_20765.

Tyrosine biosynthesis, chorismate => HPP => tyrosine (module M00025, partly present)
(1) Chorismate => Prephenate. Reaction R01715 (CJ263_13365), as in step 1 of module M00024.
(2) Prephenate => 3-(4-Hydroxyphenyl)pyruvate. Prephenate + NAD+ <=> 3-(4-Hydroxyphenyl)pyruvate + CO2 + NADH + H+ (R01728, EC 1.3.1.12). Catalysed by prephenate dehydrogenase: CJ263_13360.
(3) 3-(4-Hydroxyphenyl)pyruvate => L-Tyrosine. L-Tyrosine + 2-Oxoglutarate <=> 3-(4-Hydroxyphenyl)pyruvate + L-Glutamate (R00734, EC 2.6.1.1, 2.6.1.9). Catalysed by aspartate aminotransferase: CJ263_13765, CJ263_14050; histidinol-phosphate aminotransferase: CJ263_09015, hisC, CJ263_20765.

Serine biosynthesis, glycerate-3P => serine (module M00020, partly present)
(1) 3-Phospho-D-glycerate <=> 3-Phosphonooxypyruvate. 3-Phospho-D-glycerate + NAD+ <=> 3-Phosphonooxypyruvate + NADH + H+ (R01513, EC 1.1.1.95). Catalysed by D-3-phosphoglycerate dehydrogenase / 2-oxoglutarate reductase: CJ263_05835, CJ263_06240, CJ263_17840, CJ263_18825.
(2) 3-Phosphonooxypyruvate <=> O-Phospho-L-serine. O-Phospho-L-serine + 2-Oxoglutarate <=> 3-Phosphonooxypyruvate + L-Glutamate (R04173, EC 2.6.1.52). Catalysed by phosphoserine aminotransferase: CJ263_18830.
(3) O-Phospho-L-serine => L-Serine. Reaction R00582. No gene is listed for this step.

Formaldehyde assimilation, ribulose monophosphate pathway (module M00345, partly present)
(1) D-Ribulose 5-phosphate + Formaldehyde <=> D-arabino-Hex-3-ulose 6-phosphate. Reaction R05338. No gene is listed for this step.
(2) D-arabino-Hex-3-ulose 6-phosphate <=> D-Fructose 6-phosphate. Reaction R05339. No gene is listed for this step.
(3) D-Fructose 6-phosphate <=> D-Fructose 1,6-bisphosphate. ATP + D-Fructose 6-phosphate <=> ADP + D-Fructose 1,6-bisphosphate (R00756, EC 2.7.1.11). Catalysed by 6-phosphofructokinase 1: pfkA (CJ263_00695).
(4) D-Fructose 1,6-bisphosphate <=> D-Glyceraldehyde 3-phosphate. D-Fructose 1,6-bisphosphate <=> Glycerone phosphate + D-Glyceraldehyde 3-phosphate (R01068, EC 4.1.2.13). Catalysed by fructose-bisphosphate aldolase, class II: CJ263_13730; fructose-bisphosphate aldolase, class I: CJ263_11955.

Further reactions
- L-Threonine => 2-Oxobutanoate. L-Threonine <=> 2-Oxobutanoate + Ammonia (R00996, EC 4.3.1.19). Catalysed by threonine dehydratase: CJ263_20705.
- L-Methionine => S-Adenosyl-L-methionine. Orthophosphate + Diphosphate + S-Adenosyl-L-methionine <=> ATP + L-Methionine + H2O (R00177, EC 2.5.1.6). Catalysed by S-adenosylmethionine synthetase: CJ263_13110.
- L-Arogenate => L-Phenylalanine. L-Arogenate <=> L-Phenylalanine + H2O + CO2 (R00691, EC 4.2.1.51). Catalysed by prephenate dehydratase: CJ263_13350.
- L-Serine => O-Acetyl-L-serine. L-Serine + Acetyl-CoA <=> O-Acetyl-L-serine + CoA (R00586, EC 2.3.1.30). Catalysed by serine O-acetyltransferase: CJ263_19225.
- D-Ribose 5-phosphate => 5-Phospho-alpha-D-ribose 1-diphosphate. ATP + D-Ribose 5-phosphate <=> AMP + 5-Phospho-alpha-D-ribose 1-diphosphate (R01049, EC 2.7.6.1). Catalysed by ribose-phosphate pyrophosphokinase: CJ263_05760, CJ263_11880.
- 3-Methyl-2-oxobutanoic acid => alpha-Isopropylmalate. alpha-Isopropylmalate + CoA <=> Acetyl-CoA + 3-Methyl-2-oxobutanoic acid + H2O (R01213, EC 2.3.3.13). Catalysed by 2-isopropylmalate synthase: CJ263_18385.
- alpha-Isopropylmalate => (2R,3S)-3-Isopropylmalate. (2R,3S)-3-Isopropylmalate <=> alpha-Isopropylmalate (R10170, EC 4.2.1.33). Catalysed by 3-isopropylmalate/(R)-2-methylmalate dehydratase large subunit: leuC; 3-isopropylmalate/(R)-2-methylmalate dehydratase small subunit: leuD.
- (2R,3S)-3-Isopropylmalate => 4-Methyl-2-oxopentanoate. (2R,3S)-3-Isopropylmalate + NAD+ <=> 4-Methyl-2-oxopentanoate + CO2 + NADH + H+ (R10052, EC 1.1.1.85). Catalysed by 3-isopropylmalate dehydrogenase: leuB.
- L-Aspartate <=> Oxaloacetate. L-Aspartate + 2-Oxoglutarate <=> Oxaloacetate + L-Glutamate (R00355, EC 2.6.1.1). Catalysed by aspartate aminotransferase: CJ263_13765, CJ263_14050.
- L-Aspartate => L-Asparagine. ATP + L-Aspartate + L-Glutamine + H2O <=> AMP + Diphosphate + L-Asparagine + L-Glutamate (R00578, EC 6.3.5.4). Catalysed by asparagine synthase (glutamine-hydrolysing): asnB (CJ263_02915).
- L-Glutamate => L-Glutamine. ATP + L-Glutamate + Ammonia <=> ADP + Orthophosphate + L-Glutamine (R00253, EC 6.3.1.2). Catalysed by glutamine synthetase: CJ263_02390, CJ263_02395.
- L-Glutamine => L-Glutamate. 2 L-Glutamate + NADP+ <=> L-Glutamine + 2-Oxoglutarate + NADPH + H+ (R00114, EC 1.4.1.13). Catalysed by glutamate synthase (NADPH) large chain: CJ263_12820; glutamate synthase (NADPH) small chain: gltD (CJ263_12815).
- L-Threonine <=> Glycine. L-Threonine <=> Glycine + Acetaldehyde (R00751, EC 4.1.2.48). Catalysed by threonine aldolase: CJ263_00245.
- Glycine <=> L-Serine. 5,10-Methylenetetrahydrofolate + Glycine + H2O <=> Tetrahydrofolate + L-Serine (R00945, EC 2.1.2.1). Catalysed by glycine hydroxymethyltransferase: glyA (CJ263_18295).
- L-Serine => Pyruvate. L-Serine <=> Pyruvate + Ammonia (R00220, EC 4.3.1.17, 4.3.1.19). Catalysed by L-serine dehydratase: CJ263_00460; threonine dehydratase: CJ263_20705.
- (S)-1-Pyrroline-5-carboxylate => L-Proline. L-Proline + NAD+ <=> (S)-1-Pyrroline-5-carboxylate + NADH + H+ (R01248, EC 1.5.1.2). Catalysed by pyrroline-5-carboxylate reductase: proC, CJ263_11015.
- L-Phenylalanine => L-Tyrosine. Tetrahydrobiopterin + L-Phenylalanine + Oxygen <=> Dihydrobiopterin + L-Tyrosine + H2O (R01795, EC 1.14.16.1). Catalysed by phenylalanine-4-hydroxylase: CJ263_12610.
- O-Acetyl-L-serine => S-Sulfo-L-cysteine. O-Acetyl-L-serine + Thiosulfate <=> S-Sulfo-L-cysteine + Acetate (R03132, EC 2.5.1.144). Catalysed by S-sulfo-L-cysteine synthase (O-acetyl-L-serine-dependent): CJ263_19220.
- L-Histidinol => L-Histidine. L-Histidinol + 2 NAD+ + H2O <=> L-Histidine + 2 NADH + 2 H+ (R01158, EC 1.1.1.23). Catalysed by histidinol dehydrogenase: hisD.
- L-Leucine <=> 4-Methyl-2-oxopentanoate. L-Leucine + 2-Oxoglutarate <=> 4-Methyl-2-oxopentanoate + L-Glutamate (R01090, EC 2.6.1.42). Catalysed by branched-chain amino acid aminotransferase: CJ263_02265, CJ263_20010.

Modules complete in this genome
- Lysine biosynthesis, DAP aminotransferase pathway, aspartate => lysine (M00527)
- Valine/isoleucine biosynthesis, pyruvate => valine / 2-oxobutanoate => isoleucine (M00019)
- Tryptophan biosynthesis, chorismate => tryptophan (M00023)
- Histidine biosynthesis, PRPP => histidine (M00026)
- Ornithine biosynthesis, glutamate => ornithine (M00028)
- Cysteine biosynthesis, homocysteine + serine => cysteine (M00338)
- Citrate cycle, first carbon oxidation, oxaloacetate => 2-oxoglutarate (M00010)
- Glycolysis, core module involving three-carbon compounds (M00002)
- PRPP biosynthesis, ribose-5P => PRPP (M00005)
- Pentose phosphate pathway, non-oxidative phase, fructose-6P => ribose-5P (M00007)
- Proline biosynthesis, glutamate => proline (M00015)
- Threonine biosynthesis, aspartate => homoserine => threonine (M00018)
- Isoleucine biosynthesis, pyruvate => 2-oxobutanoate (M00535)
- Isoleucine biosynthesis, threonine => 2-oxobutanoate => isoleucine (M00570)
- Leucine biosynthesis, 2-oxoisovalerate => 2-oxoisocaproate (M00432)
